One subsystem of AUG15_reduced_model_CF_ZeLa_P8_Bio145 (LewisLabUCSD/iCHO3K), a genome-scale metabolic model of an organism or community that the file does not name: 55 reactions and 43 genes.

- atp c10h12n5o13p3 + ammonium + xanthosine 5'-phosphate -> amp c10h12n5o7p + 2 H+ + diphosphate + gmp c10h12n5o8p in the cytosol. GMP synthase, encoded by Gmps.
- choloyl-coa(4-) + taurine c2h7no3s <-> CoA + taurocholic acid c26h45no7s in the cytosol. Choloyl-CoA:glycine N-choloyltransferase (EC 2.3.1.65), encoded by Baat.
- o2 + H+ + NADPH + chsterol c -> h2o + NADP+ + 25-hydroxycholesterol in the endoplasmic reticulum. Cholesterol 25-Hydroxylase, encoded by Ch25h.
- NADP+ + 25-hydroxycholesterol <-> H+ + NADPH + 7alpha-hydroxycholest-4-en-3-one in the endoplasmic reticulum. Cholest-5-ene-3beta,7alpha-diol:NAD+ 3-oxidoreductase Bile acid biosynthesis EC:1.1.1.181, encoded by Hsd3b7.
- o2 + H+ + NADPH + 7alpha-hydroxycholest-4-en-3-one -> h2o + NADP+ + 7alpha,12alpha-dihydroxycholest-4-en-3-one in the endoplasmic reticulum. sterol 12-alpha-hydroxylase (EC 1.14.13.95), encoded by LOC100770995.
- h2o [endoplasmic reticulum] + atp c10h12n5o13p3 [endoplasmic reticulum] + 7alpha,12alpha-dihydroxycholest-4-en-3-one [endoplasmic reticulum] -> H+ [endoplasmic reticulum] + adp c10h12n5o10p2 [endoplasmic reticulum] + phosphate [endoplasmic reticulum] + 7alpha,12alpha-dihydroxycholest-4-en-3-one [cytosol]. Active transport, no gene assigned.
- H+ + NADPH + 7alpha,12alpha-dihydroxycholest-4-en-3-one -> NADP+ + 7alpha,12alpha-dihydroxy-5beta-cholestan-3-one in the cytosol. aldo-keto reductase family 1, member D1 (delta 4-3-ketosteroid-5-beta-reductase) (EC 1.3.99.6), encoded by Akr1d1.
- H+ + NADH + 7alpha,12alpha-dihydroxy-5beta-cholestan-3-one -> NAD+ + 3alpha,7alpha,12alpha-trihydroxy-5beta-cholestane in the cytosol. aldo-keto reductase family 1, member C4 (chlordecone reductase; 3-alpha hydroxysteroid dehydrogenase, type I; dihydrodiol dehydrogenase 4) (EC 1.1.1.50), encoded by LOC100770100.
- H+ + o2 + NADPH + 3alpha,7alpha,12alpha-trihydroxy-5beta-cholestane <-> h2o + NADP+ + 5beta-Cholestane-3alpha,7alpha,12alpha,26-tetrol in the cytosol. GapFill-R04807, encoded by LOC100751584.
- NAD+ + 5beta-Cholestane-3alpha,7alpha,12alpha,26-tetrol <-> H+ + NADH + (25R)-3alpha,7alpha,12alpha-trihydroxy-5beta-cholestan-26-al in the cytosol. RE2625, no gene assigned.
- 2 H+ + NADH + 3alpha,7alpha,12alpha-trihydroxy-5beta-cholestanoate <-> h2o + NAD+ + (25R)-3alpha,7alpha,12alpha-trihydroxy-5beta-cholestan-26-al in the cytosol. Aldehyde Dehydrogenase (NAD+), encoded by Aldh9a1 or LOC100757371.
- 2 H+ + 2 o2 + 2 NADPH + 27-hydroxycholesterol <-> 3 h2o + 2 NADP+ + 3beta-hydroxy-5-cholestene-27-oate in the cytosol. GapFill-R08726, encoded by LOC100751584.
- h2o + NADP+ + 3beta-hydroxy-5-cholestenal <-> 2 H+ + NADPH + 3beta-hydroxy-5-cholestene-27-oate in the cytosol. RE1830, no gene assigned.
- (25r)-3alpha,7alpha,12alpha-trihydroxy-5beta-cholestan-26-oyl coenzyme a -> (25s)-3alpha,7alpha,12alpha-trihydroxy-5beta-cholestan-26-oyl coenzyme a in the mitochondrion. Alpha-Methylacyl Coenzyme A Racemase, encoded by LOC100758278.
- o2 + (25s)-3alpha,7alpha,12alpha-trihydroxy-5beta-cholestan-26-oyl coenzyme a -> hydrogen peroxide + 3alpha,7alpha,12alpha-trihydroxy-5beta-cholest-24-enoyl coenzyme a in the mitochondrion. Acyl Coenzyme A Oxidase, encoded by Acox3 or Acox1.
- CoA + 3a,7a,12a-trihydroxy-5b-24-oxocholestanoyl coenzyme a -> propanoyl-coa + choloyl-coa(4-) in the mitochondrion. Propanoyl Coenzyme A C-Acyltransferase, encoded by LOC100754813 or Scp2 or Myo5b.
- h2o + choloyl-coa(4-) <-> CoA + H+ + cholate c in the mitochondrion. RE1834, encoded by LOC100772859 or Acot7.
- h2o + propanoyl-coa -> CoA + H+ + propionate (n-c3:0) in the mitochondrion. RE2649, encoded by LOC100753522 or Acot7.
- NADP+ + 5beta-Cholestane-3alpha,7alpha,12alpha,26-tetrol -> H+ + NADPH + 3alpha,7alpha,12alpha-trihydroxy-5beta-cholestan-26-al in the mitochondrion. 5-beta-cholestane-3-alpha,7-alpha,12-alpha-triol 27-hydroxylase, encoded by LOC100751584 and Fdx1 and Fdxr.
- h2o + NADP+ + 3alpha,7alpha,12alpha-trihydroxy-5beta-cholestan-26-al <-> 2 H+ + NADPH + 3alpha,7alpha,12alpha-trihydroxy-5beta-cholestanoate in the mitochondrion. 5-beta-cholestane-3-alpha,7-alpha,12-alpha-triol 27-hydroxylase (EC 1.14.13.15), encoded by LOC100751584 and Fdx1 and Fdxr.
- 5 H+ + 3 o2 + 6 reduced + (25R)-3alpha,7alpha,12alpha-trihydroxy-5beta-cholestan-26-al <-> 4 h2o + 3alpha,7alpha,12alpha-trihydroxy-5beta-cholestanoate + 6 oxidized in the mitochondrion. RE2626M, encoded by LOC100751584.
- 5 H+ [cytosol] + 3 o2 [cytosol] + 3alpha,7alpha,26-trihydroxy-5beta-cholestane [mitochondrion] + 6 reduced [cytosol] <-> 4 h2o [mitochondrion] + 6 oxidized [mitochondrion] + 3alpha,7alpha-dihydroxy-5beta-cholestan-26-al [mitochondrion]. RE1804M, encoded by LOC100751584.
- 5 H+ [cytosol] + 3 o2 [cytosol] + 6 reduced [cytosol] + 5beta-Cholestane-3alpha,7alpha,12alpha,26-tetrol [mitochondrion] <-> 4 h2o [mitochondrion] + 6 oxidized [mitochondrion] + (25R)-3alpha,7alpha,12alpha-trihydroxy-5beta-cholestan-26-al [mitochondrion]. RE2625M, encoded by LOC100751584.
- h2o + NADP+ + 3alpha,7alpha-dihydroxy-5beta-cholestan-26-al <-> 2 H+ + NADPH + 3alpha,7alpha-dihydroxy-5beta-cholestanate in the mitochondrion. RE1807, encoded by LOC100751584 and Fdx1 and Fdxr.
- 2 H+ + NADH + 3alpha,7alpha,12alpha-trihydroxy-5beta-cholestanoate -> h2o + NAD+ + (25R)-3alpha,7alpha,12alpha-trihydroxy-5beta-cholestan-26-al in the mitochondrion. Aldehyde Dehydrogenase (NAD+), encoded by Aldh2 or Aldh1b1 or Aldh7a1.
- H+ + o2 + NADPH + 3alpha,7alpha-dihydroxy-5beta-cholestane -> h2o + NADP+ + 3alpha,7alpha,26-trihydroxy-5beta-cholestane in the mitochondrion. 5-beta-cytochrome P450, family 27, subfamily A, polypeptide 1 (EC 1.14.13.15), encoded by LOC100751584 and Fdx1 and Fdxr.
- o2 + H+ + NADPH + chsterol c -> h2o + NADP+ + 7 alpha-hydroxycholesterol in the endoplasmic reticulum. cytochrome P450, family 7, subfamily A, polypeptide 1 (EC 1.14.13.17), encoded by Cyp7a1.
- NAD+ + 7 alpha-hydroxycholesterol -> H+ + NADH + 7alpha-hydroxycholest-4-en-3-one in the endoplasmic reticulum. RE1796 (EC 1.1.1.181), encoded by Hsd3b7.
- NADP+ + 7 alpha-hydroxycholesterol -> H+ + NADPH + 7alpha-hydroxycholest-4-en-3-one in the endoplasmic reticulum. hydroxy-delta-5-steroid dehydrogenase, 3 beta- and steroid delta-isomerase 7 (EC 1.1.1.181), encoded by Hsd3b7.
- NAD+ + 3alpha,7alpha,26-trihydroxy-5beta-cholestane <-> H+ + NADH + 3alpha,7alpha-dihydroxy-5beta-cholestan-26-al in the cytosol. alcohol dehydrogenase Bile acid biosynthesis EC:1.1.1.1, encoded by LOC100767061 or Adh7 or Adh5.
- h2o + NAD+ + 3alpha,7alpha-dihydroxy-5beta-cholestan-26-al <-> 2 H+ + NADH + 3alpha,7alpha-dihydroxy-5beta-cholestanate in the cytosol. 3Alpha, 7Alpha-Dihydroxy-5Beta-Cholestan-26-Al:NAD+ Oxidoreductase Bile Acid Biosynthesis, encoded by LOC100757658 or Aldh2 or Aldh1b1 or Aldh9a1 or Aldh7a1.
- NAD+ + 20-hydroxycholesterol <-> H+ + NADH + 7alpha-hydroxycholest-4-en-3-one in the mitochondrion. RE1796, encoded by LOC100770922.
- 2 NADP+ + 3alpha,7alpha-dihydroxy-5beta-cholestane <-> 2 H+ + 2 NADPH + 7alpha-hydroxycholest-4-en-3-one in the mitochondrion. RE1810, no gene assigned.
- NADP+ + 27-hydroxycholesterol <-> H+ + NADPH + 3beta-hydroxy-5-cholestenal in the cytosol. RE1827, no gene assigned.
- h2o + propanoyl-coa <-> H+ + CoA + propionate (n-c3:0) in the cytosol. Palmitoyl Coenzyme A Hydrolase, encoded by LOC100753259 or LOC100753824 or Acot7 or Baat or LOC100756541 or Them5 or Them4 or LOC100772859 or LOC100773433 or LOC118238884.
- CoA + atp c10h12n5o13p3 + 3alpha,7alpha,12alpha-trihydroxy-5beta-cholestanoate -> diphosphate + amp c10h12n5o7p + 3alpha,7alpha,12alpha-trihydroxy-5beta-cholestanoyl-coa in the peroxisome. Very-long-chain-fatty-acid-CoA ligase (EC 6.2.1.7), encoded by Slc27a2.
- 3alpha,7alpha,12alpha-trihydroxy-5beta-cholestanoyl-coa -> 3alpha,7alpha,12alpha-trihydroxy-5beta-cholestanoyl-coa(s) in the peroxisome. alpha-methylacyl-CoA racemase, encoded by LOC100758278.
- o2 + FADH2 + 3alpha,7alpha,12alpha-trihydroxy-5beta-cholestanoyl-coa(s) -> 2 h2o + FAD + 3alpha,7alpha,12alpha-trihydroxy-5beta-cholest-24-enoyl-coa in the peroxisome. acyl-Coenzyme A oxidase 2, branched chain, encoded by Acox2.
- h2o + 3alpha,7alpha,12alpha-trihydroxy-5beta-cholest-24-enoyl-coa -> 3alpha,7alpha,12alpha,24-tetrahydroxy-5beta-cholestanoyl-coa in the peroxisome. (24R,25R)-3alpha,7alpha,12alpha,24-tetrahydroxy-5beta-cholestanoyl- CoA hydro-lyase, encoded by Hsd17b4.
- NAD+ + 3alpha,7alpha,12alpha,24-tetrahydroxy-5beta-cholestanoyl-coa -> H+ + NADH + 3alpha,7alpha,12alpha-trihydroxy-5beta-24-oxocholestanoyl-coa in the peroxisome. hydroxysteroid (17-beta) dehydrogenase 4, encoded by Hsd17b4.
- CoA + 3alpha,7alpha,12alpha-trihydroxy-5beta-24-oxocholestanoyl-coa -> choloyl-coa(4-) + propanoyl-coa in the peroxisome. peroxisomal thiolase 2 (EC 2.3.1.176), encoded by Scp2.
- taurine c2h7no3s + choloyl-coa(4-) -> CoA + taurocholic acid c26h45no7s in the peroxisome. bile acid Coenzyme A: amino acid N-acyltransferase (EC 2.3.1.65), encoded by Baat.
- 4 H+ + chenodeoxycholoyl coenzyme a + propanoyl-coa -> h2o + CoA + 3alpha,7alpha-dihydroxy-5beta-cholestanoyl-coa in the peroxisome. Propanoyl Coenzyme A:Acetyl Coenzyme A C-Acyltransferase Bile Acid Biosynthesis, encoded by (Acaa2 and Hadhb) or (Hadhb and LOC100754813).
- 0.5 o2 + 3alpha,7alpha-dihydroxy-5beta-cholestanoyl-coa -> h2o + 3alpha,7alpha-dihydroxy-5beta-cholest-24-enoyl-coa in the peroxisome. alpha-methylacyl-CoA oxidase, encoded by Acox2 or LOC100758278.
- h2o + 3alpha,7alpha-dihydroxy-5beta-cholest-24-enoyl-coa -> 3alpha,7alpha,24-trihydroxy-5beta-cholestanoyl-coa in the peroxisome. 3Alpha, 7Alpha, 12Alpha-Trihydroxy-5Beta-Cholest-24-Enoyl Coenzyme A Hydratase, encoded by Hsd17b4.
- o2 + 2 H+ + 2 NADPH + 3alpha,7alpha,24-trihydroxy-5beta-cholestanoyl-coa -> 3 h2o + 2 NADP+ + 3alpha,7alpha-dihydroxy-5beta-cholest-24-enoyl-coa in the peroxisome. Hydroxysteroid (17-Beta) Dehydrogenase 4, encoded by Hsd17b4.
- h2o + NADP+ + 3alpha,7alpha-dihydroxy-5beta-cholest-24-enoyl-coa -> H+ + NADPH + 3alpha,7alpha-dihydroxy-5beta-24-oxocholestanoyl-coa in the peroxisome. hydroxysteroid (17-beta) dehydrogenase 4, encoded by Hsd17b4.
- CoA + 3alpha,7alpha-dihydroxy-5beta-24-oxocholestanoyl-coa -> chenodeoxycholoyl coenzyme a + propanoyl-coa in the peroxisome. peroxisomal thiolase 2, encoded by Scp2.
- NAD+ + 3alpha,7alpha,24-trihydroxy-5beta-cholestanoyl-coa -> H+ + NADH + 3alpha,7alpha-dihydroxy-24-oxo-5beta-cholestanoyl coenzyme a in the peroxisome. 3Alpha, 7Alpha, 12Alpha-Trihydroxy-5Beta-Cholest-24-Enoyl Coenzyme A Hydratase, encoded by Hsd17b4.
- CoA + 3alpha,7alpha-dihydroxy-24-oxo-5beta-cholestanoyl coenzyme a -> chenodeoxycholoyl coenzyme a + propanoyl-coa in the peroxisome. Propanoyl Coenzyme A C-Acyltransferase, encoded by LOC100754813 or Scp2 or Myo5b.
- 3alpha,7alpha-dihydroxy-5beta-cholestanoyl-coa <-> 25(s)dhca coenzyme a in the peroxisome. Alpha-Methylacyl Coenzyme A Racemase, encoded by LOC100758278.
- o2 + 25(s)dhca coenzyme a -> hydrogen peroxide + 3alpha,7alpha-dihydroxy-5beta-cholest-24-enoyl-coa in the peroxisome. 3Alpha, 7Alpha, 12Alpha-Trihydroxy-5Beta-Cholestanoyl Coenzyme A 24-Hydroxylase, encoded by Acox2.
- o2 + CoA + 3alpha,7alpha-dihydroxy-5beta-cholestanoyl-coa -> h2o + chenodeoxycholoyl coenzyme a + propanoyl-coa in the peroxisome. Propionyl Coenzyme A C2-Trimethyltridecanoyltransferase, encoded by Scp2.
- h2o + NADP+ + 3alpha,7alpha,12alpha-trihydroxy-5beta-cholest-24-enoyl-coa -> H+ + NADPH + 3alpha,7alpha,12alpha-trihydroxy-5beta-24-oxocholestanoyl-coa in the peroxisome. hydroxysteroid (17-beta) dehydrogenase 4, encoded by Hsd17b4.
- o2 + 3alpha,7alpha,12alpha-trihydroxy-5beta-cholestanoyl-coa -> hydrogen peroxide + 3alpha,7alpha,12alpha-trihydroxy-5beta-cholest-24-enoyl-coa in the peroxisome. acyl-Coenzyme A dehydrogenase family, member 9 Bile acid biosynthesis EC:1.3.3.6, encoded by Acad9.

Subsystem: BILE ACID SYNTHESIS